S98_minglc_871_04-11-2021 (andreas-wagner-uzh/community-assembly-2022): Glycine, serine and threonine metabolism
Organism: an organism or community that the file does not name
5 reactions.
The model file names no subsystems; reactions are grouped by the subsystem or pathway that their identifiers have in BiGG, VMH, KEGG or MetaCyc, so a group may be only a fragment of its pathway.

1. CYSTATHIONINE-BETA-SYNTHASE-RXN (R01290)
   L-Serine + Homocysteine → H2O + (2R)-2-azaniumyl-4-{[(2R)-2-azaniumyl-2-carboxylatoethyl]sulfanyl}butanoate  (cytosol)

2. L-Cystathionine Lysteine-lyase (deaminating) (R01001)
   H2O + (2R)-2-azaniumyl-4-{[(2R)-2-azaniumyl-2-carboxylatoethyl]sulfanyl}butanoate → NH3 + L-Cysteine + 2-Oxobutyrate  (cytosol)

3. L-threonine ammonia-lyase (R00996)
   L-Threonine → NH3 + 2-Oxobutyrate  (cytosol)

4. Succinyl-CoA:glycine C-succinyl-transferase(decarboxylating) (R00830)
   Glycine + Succinyl-CoA → CoA + CO2 + 5aop  (cytosol)

5. Aminoacetic acid:oxygen oxidoreductase (deaminating) (R00366)
   H2O + O2 + Glycine → NH3 + H2O2 + glx  (cytosol)